Bacterial secretion system - Corynebacterium glutamicum ATCC 13032 (Kyowa Hakko)
KEGG pathway cgl03070
Organism: Corynebacterium glutamicum ATCC 13032 (Kyowa Hakko) (Prokaryotes > Bacteria > Actinomycetota > Corynebacterium)
Genes are placed on KEGG's reference pathway by orthology. The organism may not use every step.
Class: Environmental Information Processing > Membrane transport

Genes
  Cgl0760: preprotein translocase subunit SecA [K03070; EC 7.4.2.8]
  Cgl1440: preprotein translocase subunit SecA [K03070; EC 7.4.2.8]
  Cgl1658: preprotein translocase subunit SecD [K03072]
  Cgl0474: preprotein translocase subunit SecE [K03073]
  Cgl1657: preprotein translocase subunit SecF [K03074]
  Cgl1584: preprotein translocase subunit SecG [K03075]
  Cgl0555: preprotein translocase subunit SecY [K03076]
  Cgl2058: signal recognition particle subunit SRP54 [K03106; EC 3.6.5.4]
  Cgl2062: fused signal recognition particle receptor [K03110]
  Cgl1491: sec-independent protein translocase protein TatA [K03116]
  Cgl3052: sec-independent protein translocase protein TatA [K03116]
  Cgl1122: sec-independent protein translocase protein TatB [K03117]
  Cgl1490: sec-independent protein translocase protein TatC [K03118]
  Cgl1659: preprotein translocase subunit YajC [K03210]
  Cgl2940: YidC/Oxa1 family membrane protein insertase [K03217]
  Cgl3097: YidC/Oxa1 family membrane protein insertase [K03217]
